Citric acid cycle in Escherichia coli KO11
Subsystem of AGORA2 Escherichia coli KO11, a genome-scale metabolic model of Escherichia coli KO11, version 2.01. It holds 24 reactions and 34 genes.

1. aconitase (half-reaction A, Citrate hydro-lyase) (ACONTa), EC 4.2.1.3
   Citrate ⇌ cis-Aconitate + Water  (cytosol)
   Genes: KO11_RS00600 or (KO11_RS17205 and KO11_RS17205)

2. aconitase (half-reaction B, Isocitrate hydro-lyase) (ACONTb), EC 4.2.1.3
   cis-Aconitate + Water ⇌ Isocitrate  (cytosol)
   Genes: KO11_RS00600 or (KO11_RS17205 and KO11_RS17205)

3. isocitrate dehydrogenase NAD irreversible (ICDHxi)
   Isocitrate + Nicotinamide adenine dinucleotide → 2-Oxoglutarate + Carbon dioxide + Nicotinamide adenine dinucleotide - reduced  (cytosol)

4. 2-oxoglutarate dehydrogenase (r0163c), EC 1.2.4.2
   2-Oxoglutarate + proton + Thiamine diphosphate → 3-Carboxy-1-hydroxypropyl-ThPP + Carbon dioxide  (cytosol)
   Genes: 595495.5.3192_12.peg or 595495.5.3193_11.peg or 595495.5.3857_13.peg

5. 3-Carboxy-1-hydroxypropyl-ThPP:lipoamide (3CARLPDH), EC 1.2.4.2
   3-Carboxy-1-hydroxypropyl-ThPP + lipoamide ⇌ S-Succinyldihydrolipoamide + Thiamine diphosphate  (cytosol)
   Genes: 595495.5.3192_12.peg or 595495.5.3193_11.peg or 595495.5.3857_13.peg

6. Isocitrate Dehydrogenase (NADP) (ICDHy), EC 1.1.1.42
   Isocitrate + Nicotinamide adenine dinucleotide phosphate → 2-Oxoglutarate + Carbon dioxide + Nicotinamide adenine dinucleotide phosphate - reduced  (cytosol)
   Genes: 595495.5.2723_7.peg

7. Isocitrate lyase (ICL), EC 4.1.3.1
   Isocitrate → glyoxylate + Succinate  (cytosol)
   Genes: 595495.5.4381_41.peg

8. succinate dehydrogenase (SUCD1i)
   Flavin adenine dinucleotide oxidized + Succinate → Flavin adenine dinucleotide reduced + Fumarate  (cytosol)

9. fumarate reductase (FRD2), EC 1.3.99.1
   Fumarate + Menaquinol 8 → Menaquinone 8 + Succinate  (cytosol)
   Genes: 595495.5.4226_22.peg or 595495.5.4228_24.peg or 595495.5.4229_26.peg

10. Malate dehydrogenase (menaquinone 8 as acceptor) (MDH3), EC 1.1.5.4
   L-malate + Menaquinone 8 → Menaquinol 8 + Oxaloacetate  (cytosol)
   Genes: 595495.5.1572_40.peg

11. Malate Dehydrogenase (MDH), EC 1.1.1.299, 1.1.1.37
   L-malate + Nicotinamide adenine dinucleotide ⇌ proton + Nicotinamide adenine dinucleotide - reduced + Oxaloacetate  (cytosol)
   Genes: 595495.5.3123_38.peg or 595495.5.493_38.peg

12. Oxaloacetate synthase, reversible (OAASr), EC 2.3.3.1, 2.3.3.3, 4.1.3.7
   Citrate + Coenzyme A + proton ⇌ Acetyl-CoA + Water + Oxaloacetate  (cytosol)
   Genes: 595495.5.3199.peg

13. phosphoenolpyruvate carboxykinase (PPCK), EC 4.1.1.49
   ATP + Oxaloacetate → ADP + Carbon dioxide + Phosphoenolpyruvate  (cytosol)

14. succinate dehydrogenase (irreversible) (menaquinone8) (SUCDimq)
   Menaquinone 8 + Succinate → Fumarate + Menaquinol 8  (cytosol)
   Genes: 595495.5.3196_33.peg or 595495.5.3197_29.peg or 595495.5.4223_27.peg

15. fumarate reductase (FRD3), EC 1.3.99.1
   2-Demethylmenaquinol 8 + Fumarate → 2-Demethylmenaquinone 8 + Succinate  (cytosol)
   Genes: 595495.5.4226_22.peg or 595495.5.4228_24.peg or 595495.5.4229_26.peg

16. succinate dehydrogenase (irreversible) (SUCDi), EC 1.3.5.2
   Ubiquinone-8 + Succinate → Fumarate + Ubiquinol-8  (cytosol)
   Genes: 595495.5.3196_33.peg or 595495.5.3197_29.peg or 595495.5.4223_27.peg

17. fumarate reductase (FRD7), EC 1.3.99.1
   Fumarate + Ubiquinol-8 → Ubiquinone-8 + Succinate  (cytosol)

18. succinyl-CoA synthetase (ADP-forming) (SUCOAS), EC 6.2.1.5
   ATP + Coenzyme A + Succinate ⇌ ADP + hydrogenphosphate + Succinyl-CoA  (cytosol)
   Genes: 595495.5.3190_20.peg or 595495.5.3191_21.peg

19. succinyl-CoA:enzyme N6-(dihydrolipoyl)lysine S-succinyltransferase, irreversible (r0556ci)
   dihydrolipoamide + Succinyl-CoA → S-Succinyldihydrolipoamide + Coenzyme A  (cytosol)
   Genes: 595495.5.3192_12.peg or 595495.5.3193_11.peg or 595495.5.3857_13.peg

20. Fumarase (FUM), EC 4.2.1.2
   Fumarate + Water ⇌ L-malate  (cytosol)
   Genes: 595495.5.2199_34.peg or 595495.5.2200_36.peg or 595495.5.4244_36.peg or 595495.5.4261_35.peg

21. (S)-Malate:FAD oxidoreductase, irreversible (MALFADOi)
   Flavin adenine dinucleotide oxidized + L-malate → Flavin adenine dinucleotide reduced + Oxaloacetate  (cytosol)
   Genes: KO11_RS12150

22. Malate dehydrogenase (ubiquinone 8 as acceptor) (MDH2), EC 1.1.5.4
   L-malate + Ubiquinone-8 → Oxaloacetate + Ubiquinol-8  (cytosol)
   Genes: 595495.5.1572_40.peg

23. Citrate Lyase (CITL), EC 4.1.3.6
   Citrate → Acetate + Oxaloacetate  (cytosol)
   Genes: KO11_RS21585 or KO11_RS21590 or KO11_RS21580

24. succinate dehyrdogenase (SUCD4), EC 1.3.99.1
   Flavin adenine dinucleotide reduced + Ubiquinone-8 ⇌ Flavin adenine dinucleotide oxidized + Ubiquinol-8  (cytosol)
   Genes: ((KO11_RS21075 or KO11_RS26860 or KO11_RS01625) and (KO11_RS21070 or KO11_RS01630)) or KO11_RS21085 or KO11_RS21080